UDP-alpha-D-glucose biosynthesis I in an organism or community that the file does not name
Subsystem of Rectum.out.p_ctg.gfa.seq.fa.len.circular.fa.121 (ParkinsonLab/ChickenGIT_modeling), a genome-scale metabolic model of an organism or community that the file does not name. It holds 5 reactions and 1 gene.

reaction | equation | compartment | EC | gene rule | PMID
rxn00704_c0: alpha-D-Glucose 1-phosphate 1,6-phosphomutase | Glucose-1-phosphate <=> D-glucose-6-phosphate | cytosol | 5.4.2.2, 2.7.5.1 | Rectum_out_p_ctg_gfa_seq_fa_len_circular_1361010_1359448 | -
rxn00778_c0: D-Ribose 1,5-phosphomutase | Ribose 1-phosphate <=> ribose-5-phosphate | cytosol | 5.4.2.2, 2.7.5.1 | Rectum_out_p_ctg_gfa_seq_fa_len_circular_1361010_1359448 | -
rxn02379_c0: alpha-D-Hexose 1-phosphate 1,6-phosphomutase | alpha-D-Hexose 1-phosphate <=> alpha-D-Hexose 6-phosphate | cytosol | 5.4.2.2, 2.7.5.1 | Rectum_out_p_ctg_gfa_seq_fa_len_circular_1361010_1359448 | -
rxn12204_c0: alpha-D-glucose 1,6-phosphomutase | Glucose-1-phosphate <=> beta-D-Glucose 6-phosphate | cytosol | 5.4.2.2, 2.7.5.1 | Rectum_out_p_ctg_gfa_seq_fa_len_circular_1361010_1359448 | -
rxn15115_c0: D-Ribose 1,5-phosphomutase | Ribose 1-phosphate <=> alpha-D-Ribose 5-phosphate | cytosol | 5.4.2.2, 2.7.5.1 | Rectum_out_p_ctg_gfa_seq_fa_len_circular_1361010_1359448 | -